Organism: Rattus norvegicus
Category: Metabolic

## Summary
A triglyceride (TG, triacylglycerol, TAG, or triacylglyceride) is an ester derived from glycerol and three fatty acids. Triglycerides are the main constituents of body fat in humans and other animals, as well as vegetable fat. They are also present in the blood to enable the bidirectional transference of adipose fat and blood glucose from the liver, and are a major component of human skin oils (Wikipedia). De novo biosynthesis of triglycerides is also known as the phosphatidic acid pathway, and it is mainly associated with the liver and adipose tissue. All membrane-localized enzymes are coloured dark green in the image. First, dihydroxyacetone phosphate (or glycerone phosphate) from glycolysis is used by the cytosolic enzyme glycerol-3-phosphate dehydrogenase [NAD(+)] to synthesize sn-glycerol 3-phosphate. Second, the mitochondrial outer membrane enzyme glycerol-3-phosphate acyltransferase esterifies an acyl-group to the sn-1 position of sn-glycerol 3-phosphate to form 1-acyl-sn-glycerol 3-phosphate (lysophosphatidic acid or LPA). The next three steps are localized to the endoplasmic reticulum membrane. The enzyme 1-acyl-sn-glycerol-3-phosphate acyltransferase converts LPA into phosphatidic acid (1,2-diacyl-sn-glycerol 3-phosphate) by esterifying an acyl-group to the sn-2 position of the glycerol backbone. Next, magnesium-dependent phosphatidate phosphatase catalyzes the conversion of phosphatidic acid into diacylglycerol. Last, the enzyme diacylglycerol O-acyltransferase synthesizes triacylglycerol from diacylglycerol and a fatty acyl-CoA.

## Proteins
Glycerol-3-phosphate dehydrogenase [NAD(+)] (Gpd1l, D3ZAP9); Glycerol-3-phosphate acyltransferase 2, mitochondrial (Gpat2, D3ZI76); 1-acylglycerol-3-phosphate O-acyltransferase 1; Lipin 2; Diacylglycerol O-acyltransferase 1 (Dgat1, Q9ERM3)

## Metabolites
Adrenoyl-CoA; Arachidonyl-CoA; Coenzyme A; DG(20:4(5Z,8Z,11Z,14Z)/22:4(7Z,10Z,13Z,16Z)/0:0); Dihydroxyacetone phosphate; Glycerol 3-phosphate; Hydrogen Ion; LPA(20:4(5Z,8Z,11Z,14Z)/0:0); NAD; NADH; Nervonoyl-CoA; PA(20:4(5Z,8Z,11Z,14Z)/22:4(7Z,10Z,13Z,16Z)); Phosphate; TG(20:4(5Z,8Z,11Z,14Z)/22:4(7Z,10Z,13Z,16Z)/24:1(15Z)); Water

## Steps
1. NADH + Dihydroxyacetone phosphate + Hydrogen Ion => NAD + Glycerol 3-phosphate; enzyme: Glycerol-3-phosphate dehydrogenase [NAD(+)], cytoplasmic (Gpd1l)
2. Arachidonyl-CoA + Glycerol 3-phosphate => Coenzyme A + LPA(20:4(5Z,8Z,11Z,14Z)/0:0); enzyme: Glycerol-3-phosphate acyltransferase 2, mitochondrial (Gpat2)
3. Transport: LPA(20:4(5Z,8Z,11Z,14Z)/0:0) [Mitochondrial Outer Membrane] => LPA(20:4(5Z,8Z,11Z,14Z)/0:0) [Endoplasmic Reticulum Membrane]
4. LPA(20:4(5Z,8Z,11Z,14Z)/0:0) + Adrenoyl-CoA => Coenzyme A + PA(20:4(5Z,8Z,11Z,14Z)/22:4(7Z,10Z,13Z,16Z)); enzyme: 1-acylglycerol-3-phosphate O-acyltransferase 1
5. PA(20:4(5Z,8Z,11Z,14Z)/22:4(7Z,10Z,13Z,16Z)) + Water => DG(20:4(5Z,8Z,11Z,14Z)/22:4(7Z,10Z,13Z,16Z)/0:0) + Phosphate; enzyme: Lipin 2
6. DG(20:4(5Z,8Z,11Z,14Z)/22:4(7Z,10Z,13Z,16Z)/0:0) + Nervonoyl-CoA => Coenzyme A + TG(20:4(5Z,8Z,11Z,14Z)/22:4(7Z,10Z,13Z,16Z)/24:1(15Z)); enzyme: Diacylglycerol O-acyltransferase (Dgat1)

## Linked pathways
Glycolysis via Dihydroxyacetone phosphate

Pathway: De Novo Triacylglycerol Biosynthesis TG(20:4(5Z,8Z,11Z,14Z)/22:4(7Z,10Z,13Z,16Z)/24:1(15Z)) (SMP0092123, PW093144)